# Lipoic acid metabolism - Streptococcus pneumoniae TIGR4 (virulent serotype 4)
KEGG pathway spn00785
Organism: Streptococcus pneumoniae TIGR4 (virulent serotype 4) (Prokaryotes > Bacteria > Bacilli > Streptococcus)
Derived from the reference map by orthology, which does not show that the pathway is active here.
Class: Metabolism > Metabolism of cofactors and vitamins

Pyruvate oxidation, pyruvate => acetyl-CoA (module M00307, complete in this genome):
1. Pyruvate + Thiamin diphosphate => 2-(alpha-Hydroxyethyl)thiamine diphosphate. Pyruvate + Thiamin diphosphate <=> 2-(alpha-Hydroxyethyl)thiamine diphosphate + CO2 (R00014, EC 1.2.4.1). Catalysed by pyruvate dehydrogenase E1 component subunit alpha: SP_1164; pyruvate dehydrogenase E1 component subunit beta: SP_1163.
2. 2-(alpha-Hydroxyethyl)thiamine diphosphate + Enzyme N6-(lipoyl)lysine <=> [Dihydrolipoyllysine-residue acetyltransferase] S-acetyldihydrolipoyllysine + Thiamin diphosphate (R03270, EC 1.2.4.1). Catalysed by pyruvate dehydrogenase E1 component subunit alpha: SP_1164; pyruvate dehydrogenase E1 component subunit beta: SP_1163.
3. [Dihydrolipoyllysine-residue acetyltransferase] S-acetyldihydrolipoyllysine => Acetyl-CoA + Enzyme N6-(dihydrolipoyl)lysine. Acetyl-CoA + Enzyme N6-(dihydrolipoyl)lysine <=> CoA + [Dihydrolipoyllysine-residue acetyltransferase] S-acetyldihydrolipoyllysine (R02569, EC 2.3.1.12). Catalysed by pyruvate dehydrogenase E2 component (dihydrolipoyllysine-residue acetyltransferase): SP_1162.
Alternative to steps 1-3: Pyruvate => Acetyl-CoA. Pyruvate + CoA + NAD+ <=> Acetyl-CoA + CO2 + NADH + H+ (R00209, EC 1.2.1.104). Catalysed by pyruvate dehydrogenase E1 component subunit alpha: SP_1164; pyruvate dehydrogenase E1 component subunit beta: SP_1163; dihydrolipoyl dehydrogenase: SP_1161; pyruvate dehydrogenase E2 component (dihydrolipoyllysine-residue acetyltransferase): SP_1162.
4. Enzyme N6-(dihydrolipoyl)lysine <=> Enzyme N6-(lipoyl)lysine. Enzyme N6-(dihydrolipoyl)lysine + NAD+ <=> Enzyme N6-(lipoyl)lysine + NADH + H+ (R07618, EC 1.8.1.4). Catalysed by dihydrolipoyl dehydrogenase: SP_1161.

Further reactions:
Dihydrolipoylprotein <=> Lipoylprotein. Dihydrolipoylprotein + NAD+ <=> Lipoylprotein + NADH + H+ (R03815, EC 1.8.1.4). Catalysed by dihydrolipoyl dehydrogenase: SP_1161.
(R)-Lipoate => Lipoyl-AMP. ATP + (R)-Lipoate <=> Diphosphate + Lipoyl-AMP (R07770, EC 6.3.1.20). Catalysed by lipoate---protein ligase: SP_1160.
Octanoic acid => [Lipoyl-carrier protein E2]-N6-octanoyl-L-lysine. ATP + Octanoic acid + Lipoyl-carrier protein E2 <=> [Lipoyl-carrier protein E2]-N6-octanoyl-L-lysine + AMP + Diphosphate (R12429, EC 6.3.1.20). Catalysed by lipoate---protein ligase: SP_1160.
(R)-Lipoate => Lipoylprotein. ATP + (R)-Lipoate + Glycine cleavage system H <=> Lipoylprotein + AMP + Diphosphate (R12433, EC 6.3.1.20). Catalysed by lipoate---protein ligase: SP_1160.
Dihydrolipoate => Dihydrolipoyl-AMP. ATP + Dihydrolipoate <=> Dihydrolipoyl-AMP + Diphosphate (R12434). Catalysed by lipoate---protein ligase: SP_1160.
(R)-Lipoate => Enzyme N6-(lipoyl)lysine. ATP + (R)-Lipoate + Lipoyl-carrier protein E2 <=> Enzyme N6-(lipoyl)lysine + AMP + Diphosphate (R12449, EC 6.3.1.20). Catalysed by lipoate---protein ligase: SP_1160.

Modules complete in this genome:
Pyruvate oxidation, pyruvate => acetyl-CoA (M00307)
